Zeatin biosynthesis in Neisseria meningitidis serogroup B (strain NZ-05/33)
Subsystem of Path2Models BMID000000142612, a genome-scale metabolic model of Neisseria meningitidis serogroup B (strain NZ-05/33). It holds 1 reaction and 1 gene.
The model assigns no subsystems; reactions are grouped by the KEGG pathway of their KEGG reaction, so a group may be only a fragment of its pathway. Arrows are two-way because the pipeline did not curate directions.

1. delta2-isopentenyl-diphosphate:tRNA isopentenyltransferase, EC 2.5.1.75, 2.5.1.8
   Dimethylallyl diphosphate + polynucleotide <-> diphosphate(3-) + tRNA containing 6-isopentenyladenosine  (intracellular)
   Genes: NMBNZ0533_0985